A KEGG organism pathway
Organism: Streptococcus intermedius C270 (Prokaryotes > Bacteria > Bacilli > Streptococcus)
Genes are placed on KEGG's reference pathway by orthology. The organism may not use every step.

Reactions
- Dihydropteroate => Dihydrofolate. ATP + Dihydropteroate + L-Glutamate <=> ADP + Orthophosphate + Dihydrofolate (R02237, EC 6.3.2.12, 6.3.2.17). Catalysed by dihydrofolate synthase / folylpolyglutamate synthase: SII_1628, folC (SII_1764).
- Dihydrofolate <=> Tetrahydrofolate. Tetrahydrofolate + NAD+ <=> Dihydrofolate + NADH + H+ (R00936, EC 1.5.1.3). Catalysed by dihydrofolate reductase: folA (SII_0912).
- Dihydrofolate <=> Tetrahydrofolate. Tetrahydrofolate + NADP+ <=> Dihydrofolate + NADPH + H+ (R00939, EC 1.5.1.3). Catalysed by dihydrofolate reductase: folA.
- Dihydrofolate <=> Folate. Dihydrofolate + NAD+ <=> Folate + NADH + H+ (R02235, EC 1.5.1.3). Catalysed by dihydrofolate reductase: folA.
- Folate => Tetrahydrofolate. Tetrahydrofolate + 2 NAD+ <=> Folate + 2 NADH + 2 H+ (R00937, EC 1.5.1.3). Catalysed by dihydrofolate reductase: folA.
- Tetrahydrofolate <=> THF-L-glutamate. ATP + Tetrahydrofolate + L-Glutamate <=> ADP + Orthophosphate + THF-L-glutamate (R00942, EC 6.3.2.17). Catalysed by dihydrofolate synthase / folylpolyglutamate synthase: SII_1628, folC.
- Folate => Tetrahydrofolate. Tetrahydrofolate + 2 NADP+ <=> Folate + 2 NADPH + 2 H+ (R00940, EC 1.5.1.3). Catalysed by dihydrofolate reductase: folA.
- Dihydrofolate <=> Folate. Dihydrofolate + NADP+ <=> Folate + NADPH + H+ (R02236, EC 1.5.1.3). Catalysed by dihydrofolate reductase: folA.
- 7,8-Dihydrobiopterin => Tetrahydrobiopterin. Tetrahydrobiopterin + NADP+ <=> 7,8-Dihydrobiopterin + NADPH + H+ (R11765, EC 1.5.1.3). Catalysed by dihydrofolate reductase: folA.
- THF-polyglutamate <=> THF-polyglutamate. ATP + THF-polyglutamate(n) + L-Glutamate <=> ADP + Orthophosphate + THF-polyglutamate(n+1) (R04241, EC 6.3.2.17). Catalysed by dihydrofolate synthase / folylpolyglutamate synthase: SII_1628, folC.

Compounds on the reference map, across all species
GTP; Tetrahydrofolate; 5-Phospho-alpha-D-ribose 1-diphosphate; 4-Hydroxybenzoate; Chorismate; Glycolaldehyde; Dihydrobiopterin; Tetrahydrobiopterin; Dihydrofolate; Folate; 4-Aminobenzoate; Sepiapterin; Dihydropteroate; 5,6,7,8-Tetrahydromethanopterin; 6-(Hydroxymethyl)-7,8-dihydropterin; 2,5-Diamino-6-(5-phospho-D-ribosylamino)pyrimidin-4(3H)-one; Pyrimidodiazepine; 7,8-Dihydrobiopterin; THF-polyglutamate; 6-Pyruvoyltetrahydropterin; 6-Lactoyl-5,6,7,8-tetrahydropterin; 6-Hydroxymethyl-7,8-dihydropterin diphosphate; 7,8-Dihydroneopterin; 7,8-Dihydroneopterin 3'-triphosphate; Formamidopyrimidine nucleoside triphosphate; 2,5-Diaminopyrimidine nucleoside triphosphate; Molybdopterin; Dihydroneopterin phosphate; Neopterin; 7,8-Dihydromethanopterin; 2,5-Diamino-6-(5'-triphosphoryl-3',4'-trihydroxy-2'-oxopentyl)-amino-4-oxopyrimidine; Biopterin; THF-L-glutamate; 4-Amino-4-deoxychorismate; 4a-Hydroxytetrahydrobiopterin; 7-Cyano-7-carbaguanine; 7-Aminomethyl-7-carbaguanine; Molybdoenzyme molybdenum cofactor; Precursor Z; Tetrahydrosarcinapterin; Adenylated molybdopterin; Guanylyl molybdenum cofactor; 6-Carboxy-5,6,7,8-tetrahydropterin; 7-Carboxy-7-carbaguanine; L-threo-Tetrahydrobiopterin; 4-(beta-D-Ribofuranosyl)aniline 5'-phosphate; N-[(7,8-Dihydropterin-6-yl)methyl]-4-(beta-D-ribofuranosyl)aniline 5'-phosphate; 7,8-Dihydroneopterin 2'-phosphate; 7,8-Dihydroneopterin 2',3'-cyclic phosphate; 5,6,7,8-Tetrahydromonapterin; 7,8-Dihydromonapterin; 7,8-Dihydroxanthopterin; 7,8-Dihydromonapterin 3'-triphosphate; 4-(beta-D-Ribofuranosyl)phenol 5'-phosphate; (8S)-3',8-Cyclo-7,8-dihydroguanosine 5'-triphosphate; Cytidylyl molybdenum cofactor; Thio-molybdenum cofactor; 6-(1'-Hydroxy-2'-oxopropyl)-tetrahydropterin

Name of this pathway: Folate biosynthesis - Streptococcus intermedius C270
KEGG pathway siu00790
Class: Metabolism > Metabolism of cofactors and vitamins

Related pathways
- Purine metabolism; Phenylalanine, tyrosine and tryptophan biosynthesis; One carbon pool by folate; Methane metabolism
